One carbon pool by folate in Paenibacillus bovis
Subsystem of KBase model GCF_001421015.2, a genome-scale metabolic model of Paenibacillus bovis. It holds 9 reactions and 6 genes.
The model file names no subsystems; reactions are grouped by the subsystem or pathway that their identifiers have in BiGG, VMH, KEGG or MetaCyc, so a group may be only a fragment of its pathway.

reaction | equation | compartment | EC | gene rule | PMID
rxn00910_c0: 5-methyltetrahydrofolate:NADP+ oxidoreductase | NADP + 5-Methyltetrahydrofolate ⇌ NADPH + H+ + 5-10-Methylenetetrahydrofolate | cytosol | 1.5.1.20 | AR543_RS17580 | -
rxn00907_c0: 5,10-methylenetetrahydrofolate:NADP+ oxidoreductase | NADP + 5-10-Methylenetetrahydrofolate ⇌ NADPH + 5-10-Methenyltetrahydrofolate | cytosol | 1.5.1.5 | AR543_RS17070 | -
rxn01211_c0: 5,10-Methenyltetrahydrofolate 5-hydrolase(decyclizing) | H2O + 5-10-Methenyltetrahydrofolate ⇌ H+ + 10-Formyltetrahydrofolate | cytosol | 3.5.4.9 | AR543_RS13635 or AR543_RS17070 | -
rxn00690_c0: Formate:tetrahydrofolate ligase (ADP-forming) | ATP + Formate + Tetrahydrofolate ⇌ ADP + Phosphate + 10-Formyltetrahydrofolate | cytosol | 6.3.4.3 | AR543_RS13635 | -
rxn01654_c0: 5-Formiminotetrahydrofolate ammonia-lyase (cyclizing) | NH3 + 5-10-Methenyltetrahydrofolate → 2 H+ + 5-Formiminotetrahydrofolate | cytosol | 4.3.1.4 | AR543_RS08920 | -
rxn04954_c0: 5-methyltetrahydrofolate:NAD+ oxidoreductase | NAD + 5-Methyltetrahydrofolate ⇌ NADH + H+ + 5-10-Methylenetetrahydrofolate | cytosol | 1.5.1.20 | AR543_RS17580 | -
rxn01653_c0: 5-Formyltetrahydrofolate cyclo-ligase (ADP-forming) | ATP + 5-Formyltetrahydrofolate → ADP + Phosphate + 5-10-Methenyltetrahydrofolate | cytosol | 6.3.3.2 | AR543_RS08340 | -
rxn00686_c0: 5,6,7,8-Tetrahydrofolate:NADP+ oxidoreductase | NADP + Tetrahydrofolate ⇌ NADPH + H+ + Dihydrofolate | cytosol | 1.5.1.3 | AR543_RS15245 | -
rxn01602_c0: Dihydrofolate:NADP+ oxidoreductase | NADP + Dihydrofolate ⇌ NADPH + H+ + Folate | cytosol | 1.5.1.3 | AR543_RS15245 | -

Genes: AR543_RS17580, AR543_RS17070, AR543_RS13635, AR543_RS08920, AR543_RS08340, AR543_RS15245